AGORA2 Streptococcus mitis SK575: Citric acid cycle
Organism: Streptococcus mitis SK575
4 reactions and 4 genes.

reaction | equation | compartment | EC | gene rule | PMID
FRD3: fumarate reductase | 2-Demethylmenaquinol 8 + Fumarate -> 2-Demethylmenaquinone 8 + Succinate | cytosol | 1.3.99.1 | - | -
FRD7: fumarate reductase | Fumarate + Ubiquinol-8 -> Ubiquinone-8 + Succinate | cytosol | 1.3.99.1 | - | -
ME1: malic enzyme (NAD) | L-malate + Nicotinamide adenine dinucleotide -> Carbon dioxide + Nicotinamide adenine dinucleotide - reduced + Pyruvate | cytosol | 1.1.1.38 | WP_000123921.1 or HMPREF1048_RS08545 | -
OAACLi: ITP oxaloacetate carboxy lyase adding ITP phosphoenolpyruvate forming, irreversible | ITP(3-) + Oxaloacetate -> Carbon dioxide + IDP(3-) + Phosphoenolpyruvate | cytosol | - | WP_000940138.1 or HMPREF1048_RS05785 | -